One subsystem of Unknown_SEED_model (yw595/SEED), a genome-scale metabolic model of Escherichia coli KO11FL: 27 reactions and 27 genes.
The model file names no subsystems; reactions are grouped by the subsystem or pathway that their identifiers have in BiGG, VMH, KEGG or MetaCyc, so a group may be only a fragment of its pathway.

1. rxn05126, EC 1.2.1.-
   H2O + NAD + gamma-glutamyl-gamma-butyraldehyde <=> NADH + 2 H+ + gamma-Glutamyl-GABA  (cytosol)
   Genes: peg.1083

2. gamma-glutamyl-gamma aminobutyric acid dehydrogenase, EC 1.2.1.-
   H2O + NADP + gamma-glutamyl-gamma-butyraldehyde <=> NADPH + 2 H+ + gamma-Glutamyl-GABA  (cytosol)
   Genes: peg.1083

3. L-Arginine carboxy-lyase, EC 4.1.1.19
   L-Arginine + H+ <=> CO2 + Agmatine  (cytosol)
   Genes: (peg.1271) or (peg.4122)

4. Agmatine amidinohydrolase, EC 3.5.3.11
   H2O + Agmatine <=> Urea + Putrescine  (cytosol)
   Genes: peg.1274

5. putrescine:2-oxoglutarate aminotransferase, EC 2.6.1.29
   2-Oxoglutarate + Putrescine <=> L-Glutamate + 4-Aminobutanal  (cytosol)
   Genes: peg.856

6. ATP:L-glutamate 5-phosphotransferase, EC 2.7.2.11
   ATP + L-Glutamate + H+ <=> ADP + L-Glutamyl 5-phosphate  (cytosol)
   Genes: peg.606

7. L-Glutamate-5-semialdehyde:NADP+ 5-oxidoreductase (phosphorylationg), EC 1.2.1.41
   NADP + Phosphate + L-Glutamate5-semialdehyde <=> NADPH + L-Glutamyl 5-phosphate  (cytosol)
   Genes: peg.605

8. N2-succinyl-L-ornithine:2-oxoglutarate 5-aminotransferase, EC 2.6.1.81
   2-Oxoglutarate + N2-Succinyl-L-ornithine <=> L-Glutamate + N-Succinyl-L-glutamate 5-semialdehyde  (cytosol)
   Genes: peg.2368

9. N2-Acetyl-L-ornithine:2-oxoglutarate aminotransferase, EC 2.6.1.11
   2-Oxoglutarate + N-Acetylornithine <=> L-Glutamate + 2-Acetamido-5-oxopentanoate  (cytosol)
   Genes: peg.1564

10. L-Glutamate 5-semialdehyde:NAD+ oxidoreductase, EC 1.5.1.12
   H2O + NAD + L-Glutamate5-semialdehyde <=> NADH + L-Glutamate + 2 H+  (cytosol)
   Genes: peg.2201

11. Acetyl-CoA:L-glutamate N-acetyltransferase, EC 2.3.1.1
   Acetyl-CoA + L-Glutamate <=> CoA + H+ + N-Acetyl-L-glutamate  (cytosol)
   Genes: peg.4076

12. ATP:N-acetyl-L-glutamate 5-phosphotransferase, EC 2.7.2.8
   ATP + H+ + N-Acetyl-L-glutamate <=> ADP + n-acetylglutamyl-phosphate  (cytosol)
   Genes: peg.4495

13. N-Acetyl-L-glutamate-5-semialdehyde:NADP+ 5-oxidoreductase, EC 1.2.1.38
   NADP + Phosphate + 2-Acetamido-5-oxopentanoate <=> NADPH + n-acetylglutamyl-phosphate  (cytosol)
   Genes: peg.4496

14. N-succinyl-L-glutamate amidohydrolase, EC 3.5.1.96
   H2O + N-Succinyl-L-glutamate <=> L-Glutamate + Succinate  (cytosol)
   Genes: peg.2372

15. N-succinyl-L-glutamate 5-semialdehyde:NAD+ oxidoreductase, EC 1.2.1.71
   H2O + NAD + N-Succinyl-L-glutamate 5-semialdehyde <=> NADH + 2 H+ + N-Succinyl-L-glutamate  (cytosol)
   Genes: peg.2370

16. 4-aminobutanal:NAD+ 1-oxidoreductase, EC 1.2.1.3
   H2O + NAD + 4-Aminobutanal <=> NADH + 2 H+ + GABA  (cytosol)
   Genes: peg.4831 and peg.4832

17. L-Ornithine carboxy-lyase, EC 4.1.1.17
   Ornithine + H+ <=> CO2 + Putrescine  (cytosol)
   Genes: (peg.1240) or (peg.1922 and peg.1923)

18. L-Proline:NAD+ 5-oxidoreductase, EC 1.5.1.2
   NAD + L-Proline <=> NADH + H+ + 1-Pyrroline-5-carboxylate  (cytosol)
   Genes: peg.491

19. Proline dehydrogenase, EC 1.5.99.8
   FAD + L-Proline <=> FADH2 + 1-Pyrroline-5-carboxylate  (cytosol)
   Genes: peg.2201

20. L-Proline:NADP+ 5-oxidoreductase, EC 1.5.1.2
   NADP + L-Proline <=> NADPH + H+ + 1-Pyrroline-5-carboxylate  (cytosol)
   Genes: peg.491

21. L-glutamate 5-semialdehyde dehydratase (spontaneous)
   L-Glutamate5-semialdehyde <=> H2O + H+ + 1-Pyrroline-5-carboxylate  (cytosol)
   Genes: none (spontaneous)

22. Urea-1-carboxylate amidohydrolase, EC 3.5.1.54
   H2O + 3 H+ + Allophanate <=> 2 CO2 + 2 NH3  (cytosol)
   Genes: peg.4365 and peg.4366

23. succinyl-CoA:L-arginine N2-succinyltransferase, EC 2.3.1.109
   L-Arginine + Succinyl-CoA <=> CoA + H+ + N2-Succinyl-L-arginine  (cytosol)
   Genes: peg.2369

24. N2-succinyl-L-arginine iminohydrolase (decarboxylating), EC 3.5.3.23
   2 H2O + 2 H+ + N2-Succinyl-L-arginine <=> CO2 + 2 NH3 + N2-Succinyl-L-ornithine  (cytosol)
   Genes: peg.2371

25. N2-Acetyl-L-ornithine amidohydrolase, EC 3.5.1.16
   H2O + N-Acetylornithine <=> Acetate + Ornithine  (cytosol)
   Genes: peg.4497

26. Carbamoyl-phosphate:L-ornithine carbamoyltransferase, EC 2.1.3.3
   Ornithine + Carbamoylphosphate <=> Phosphate + 2 H+ + Citrulline  (cytosol)
   Genes: peg.2182

27. trans-4-Hydroxy-L-proline:NAD+ oxidoreductase, EC 1.5.1.12
   FAD + trans-4-Hydroxy-L-proline <=> FADH2 + 3-Hydroxy-L-1-pyrroline-5-carboxylate  (cytosol)
   Genes: peg.2201

Subsystem: Arginine and proline metabolism